Butirosin and neomycin biosynthesis in Xanthomonas campestris pv. campestris (strain ATCC 33913 / NCPPB 528 / LMG 568)
Subsystem of Path2Models BMID000000141960, a genome-scale metabolic model of Xanthomonas campestris pv. campestris (strain ATCC 33913 / NCPPB 528 / LMG 568). It holds 3 reactions and 5 genes.
The model assigns no subsystems; reactions are grouped by the KEGG pathway of their KEGG reaction, so a group may be only a fragment of its pathway. Arrows are two-way because the pipeline did not curate directions.

1. ATP:D-glucose 6-phosphotransferase (MNXR2720_i), EC 2.7.1.1, 2.7.1.2
   H(+) + beta-D-glucose 6-phosphate(2-) + ADP <-> ATP + D-glucopyranose  (intracellular)
   Genes: XCC2137 or XCC2886 or XCC2943

2. FMNH2:NADP+ oxidoreductase (MNXR55424_i), EC 1.5.1.-, 1.5.1.29, 1.5.1.38, 1.5.1.39
   2 H(+) + flavin mononucleotide + NADPH <-> FMNH2 + NADP(+)  (intracellular)
   Genes: XCC0316 or MetaCyc_GIXZ_316_MONOMER

3. FMNH2:NAD+ oxidoreductase (MNXR55427_i), EC 1.5.1.-, 1.5.1.29, 1.5.1.39, 1.5.1.41, 1.5.1.42
   2 H(+) + NADH(2-) + flavin mononucleotide <-> FMNH2 + NAD(+)  (intracellular)
   Genes: XCC0316

Genes: XCC2137, XCC2886, XCC2943, XCC0316, MetaCyc_GIXZ_316_MONOMER